Cysteine and methionine metabolism in Lacticaseibacillus paracasei
Subsystem of Lactobacillus paracasei strain DPC4206 (Tjmoutinho/Lactobacillus), a genome-scale metabolic model of Lacticaseibacillus paracasei. It holds 11 reactions and 15 genes.
The model file names no subsystems; reactions are grouped by the subsystem or pathway that their identifiers have in BiGG, VMH, KEGG or MetaCyc, so a group may be only a fragment of its pathway.

- Acetyl-CoA + L-Serine => CoA + O-Acetyl-L-serine in the cytosol. acetyl-CoA:L-serine O-acetyltransferase (EC 2.3.1.30), encoded by 1597__SBML_DOTqSBML_DOT__peg_._3224.
- H2S + O-Acetyl-L-serine => Acetate + L-Cysteine in the cytosol. O3-acetyl-L-serine:hydrogen-sulfide 2-amino-2-carboxyethyltransferase (EC 2.5.1.47, 2.5.1.65), encoded by 1597__SBML_DOTqSBML_DOT__peg_._660.
- H2O + L-Cysteine => NH3 + Pyruvate + H+ + H2S in the cytosol. L-Cysteine hydrogen-sulfide-lyase (deaminating; pyruvate-forming) (EC 4.1.99.1, 4.4.1.1, 4.4.1.28), encoded by (1597__SBML_DOTqSBML_DOT__peg_._3223 or 1597__SBML_DOTqSBML_DOT__peg_._767) or 1597__SBML_DOTqSBML_DOT__peg_._1045.
- H2O + 5-Methylthioadenosine <=> Adenine + 5-Methylthio-D-ribose in the cytosol. Methylthioadenosine methylthioribohydrolase (EC 3.2.2.16, 3.2.2.9), encoded by 1597__SBML_DOTqSBML_DOT__peg_._1644 and 1597__SBML_DOTqSBML_DOT__peg_._1644.
- H2O + S-Adenosyl-homocysteine <=> Adenine + S-Ribosylhomocysteine in the cytosol. S-Adenosyl-L-homocysteine homocysteinylribohydrolase (EC 3.2.2.9), encoded by 1597__SBML_DOTqSBML_DOT__peg_._1644 and 1597__SBML_DOTqSBML_DOT__peg_._1644.
- NAD + 3-Mercaptolactate <=> NADH + H+ + Mercaptopyruvate in the cytosol. 3-Mercaptolactate:NAD+ oxidoreductase (EC 1.1.1.27), encoded by 1597__SBML_DOTqSBML_DOT__peg_._1666 or 1597__SBML_DOTqSBML_DOT__peg_._2801 or 1597__SBML_DOTqSBML_DOT__peg_._2862 or 1597__SBML_DOTqSBML_DOT__peg_._798.
- H2O + S-Adenosyl-homocysteine <=> Homocysteine + Adenosine in the cytosol. S-Adenosyl-L-homocysteine hydrolase (EC 3.3.1.1), encoded by 1597__SBML_DOTqSBML_DOT__peg_._3052 or 1597__SBML_DOTqSBML_DOT__peg_._3053.
- Homocysteine + 5-Methyltetrahydropteroyltri-L-glutamate <=> L-Methionine + Tetrahydropteroyltri-L-glutamate in the cytosol. 5-Methyltetrahydropteroyltri-L-glutamate:L-homocysteine S-methyltransferase (EC 2.1.1.14), encoded by 1597__SBML_DOTqSBML_DOT__peg_._788.
- H2O + ATP + L-Methionine => Phosphate + PPi + S-Adenosyl-L-methionine + H+ in the cytosol. ATP:L-methionine S-adenosyltransferase (EC 2.5.1.6), encoded by 1597__SBML_DOTqSBML_DOT__peg_._1029.
- Homocysteine + 5-Methyltetrahydrofolate => L-Methionine + Tetrahydrofolate in the cytosol. 5-Methyltetrahydrofolate:L-homocysteine S-methyltransferase (EC 2.1.1.13), no gene assigned.
- Succinyl-CoA + L-Homoserine => CoA + O-Succinyl-L-homoserine in the cytosol. Succinyl-CoA:L-homoserine O-succinyltransferase (EC 2.3.1.46), encoded by 1597__SBML_DOTqSBML_DOT__peg_._659.

Genes: 1597__SBML_DOTqSBML_DOT__peg_._3224, 1597__SBML_DOTqSBML_DOT__peg_._1644, 1597__SBML_DOTqSBML_DOT__peg_._660, 1597__SBML_DOTqSBML_DOT__peg_._788, 1597__SBML_DOTqSBML_DOT__peg_._3223, 1597__SBML_DOTqSBML_DOT__peg_._767, 1597__SBML_DOTqSBML_DOT__peg_._1045, 1597__SBML_DOTqSBML_DOT__peg_._1029, 1597__SBML_DOTqSBML_DOT__peg_._1666, 1597__SBML_DOTqSBML_DOT__peg_._2801, 1597__SBML_DOTqSBML_DOT__peg_._2862, 1597__SBML_DOTqSBML_DOT__peg_._798, 1597__SBML_DOTqSBML_DOT__peg_._3052, 1597__SBML_DOTqSBML_DOT__peg_._3053, 1597__SBML_DOTqSBML_DOT__peg_._659